phosphatidate metabolism, as a signaling molecule in Phytophthora infestans
Subsystem of phaeogem Phytophthora infestans, a genome-scale metabolic model of Phytophthora infestans. It holds 4 reactions and 40 genes.

1. 1-phosphatidyl-1D-myo-inositol-4,5-bisphosphate inositoltrisphosphohydrolase
   a 1-phosphatidyl-1D-myo-inositol 4,5-bisphosphate + H2O -> a 1,2-diacyl-sn-glycerol + D-myo-inositol (1,4,5)-trisphosphate + H+  (cytosol)
   Genes: (PITG_11445T0 and PITG_15704T0) or (PITG_23058T0)

2. 1,2-diacylglycerol kinase (ambiguous)
   ATP + a 1,2-diacyl-sn-glycerol -> H+ + a phosphatidate + ADP  (cytosol)
   Genes: (PITG_13736T0) or (PITG_21028T0 and PITG_17592T0) or (PITG_14967T0) or (PITG_00410T0) or (PITG_03513T0) or (PITG_00614T0) or (PITG_20104T0)

3. Phospholipase D
   a phosphatidylcholine + H2O -> a phosphatidate + choline + H+  (cytosol)
   Genes: (PITG_00284T0) or (PITG_18185T0) or (PITG_07004T0) or (PITG_10572T0) or (PITG_10563T0) or (PITG_00923T0) or (PITG_07005T0) or (PITG_06994T0) or (PITG_12806T0) or (PITG_22809T0) or (PITG_21129T0) or (PITG_00108T0) or (PITG_10567T0) or (PITG_00617T0) or (PITG_20602T0) or (PITG_20603T0) or (PITG_07002T0) or (PITG_00107T0) or (PITG_00616T0) or (PITG_03651T0) or (PITG_21784T0) or (PITG_00921T0) or (PITG_10568T0) or (PITG_12809T0)

4. 1,2-diacyl-sn-glycerol 3-phosphate phosphohydrolase
   a 1,2-diacyl-sn-glycerol 3-diphosphate + H2O -> a phosphatidate + phosphate + H+  (cytosol)
   Genes: PITG_12232T0 and PITG_12230T0 and PITG_12234T0 and PITG_12233T0 and PITG_12231T0